Cardiolipin Biosynthesis CL(12:0(3-OH)/16:1(9Z)/12:0(3-OH)/16:1(9Z)) (SMP0672993)

Organism: Aeromonas media WS
Category: Metabolite Pathway / Metabolic
Propagated by homology from SMP0631247

Description
Phospholipids are membrane components in E. coli. The major phospholipids of E. coli are phosphatidylethanolamine, phosphatidylglycerol, and cardiolipin. All phospholipids contain sn-glycerol-3-phosphate esterified with fatty acids at the sn-1 and sn-2 positions. The reaction starts from a glycerone phosphate (dihydroxyacetone phosphate) produced in glycolysis. The glycerone phosphate is transformed into an sn-glycerol 3-phosphate (glycerol 3 phosphate) by NADPH-driven glycerol-3-phosphate dehydrogenase. sn-Glycerol 3-phosphate is transformed to a 1-acyl-sn-glycerol 3-phosphate (lysophosphatidic acid). This can be achieved by an sn-glycerol-3-phosphate acyltransferase that interacts either with a long-chain acyl-CoA or with an acyl-[acp]. The 1-acyl-sn-glycerol 3-phosphate is transformed into a 1,2-diacyl-sn-glycerol 3-phosphate (phosphatidic acid) through a 1-acylglycerol-3-phosphate O-acyltransferase. This compound is then converted into a CPD-diacylglycerol through a CTP phosphatidate cytididyltransferase. CPD-diacylglycerol can be transformed either into an L-1-phosphatidylserine or an L-1-phosphatidylglycerol-phosphate through a phosphatidylserine synthase or a phosphatidylglycerophosphate synthase, respectively. The L-1-phosphatidylserine transforms into L-1-phosphatidylethanolamine through a phosphatidylserine decarboxylase. On the other hand, L-1-phosphatidylglycerol-phosphate gets transformed into an L-1-phosphatidyl-glycerol through a phosphatidylglycerophosphatase. These 2 products combine to produce a cardiolipin and an ethanolamine. The L-1 phosphatidyl-glycerol can also interact with cardiolipin synthase resulting in a glycerol and a cardiolipin.